Glucosinolate biosynthesis in Lactobacillus casei (strain LC2W)
Subsystem of Path2Models BMID000000142054, a genome-scale metabolic model of Lactobacillus casei (strain LC2W). It holds 3 reactions and 1 gene.
The model assigns no subsystems; reactions are grouped by the KEGG pathway of their KEGG reaction, so a group may be only a fragment of its pathway. Arrows are two-way because the pipeline did not curate directions.

- 3-methyl-2-oxobutanoate + L-glutamate <=> L-valine zwitterion + 2-oxoglutarate in the intracellular. L-Valine:2-oxoglutarate aminotransferase (EC 2.6.1.42, 2.6.1.6), encoded by LC2W_2161.
- 2-oxoglutarate + L-isoleucine zwitterion <=> (S)-3-methyl-2-oxovalerate + L-glutamate in the intracellular. L-Isoleucine:2-oxoglutarate aminotransferase (EC 2.6.1.42, 2.6.1.67), encoded by LC2W_2161.
- 4-methyl-2-oxopentanoate + L-glutamate <=> L-leucine zwitterion + 2-oxoglutarate in the intracellular. L-Leucine:2-oxoglutarate aminotransferase (EC 2.6.1.42, 2.6.1.6, 2.6.1.67), encoded by LC2W_2161.